Pathway: Peptidoglycan biosynthesis - Streptococcus salivarius HSISS4
KEGG pathway ssah00550
Organism: Streptococcus salivarius HSISS4 (Prokaryotes > Bacteria > Bacilli > Streptococcus)
Genes are placed on KEGG's reference pathway by orthology. The organism may not use every step.
Class: Metabolism > Glycan biosynthesis and metabolism

Peptidoglycan is a macromolecule made of long aminosugar strands cross-linked by short peptides. It forms the cell wall in bacteria surrounding the cytoplasmic membrane. The glycan strands are typically comprised of repeating N-acetylglucosamine (GlcNAc) and N-acetylmuramic acid (MurNAc) disaccharides. Each MurNAc is linked to a peptide of three to five amino acid residues. Disaccharide subunits are first assembled on the cytoplasmic side of the bacterial membrane on a polyisoprenoid anchor (lipid I and II). Polymerization of disaccharide subunits by transglycosylases and cross-linking of glycan strands by transpeptidases occur on the other side of the membrane. Bacterial cell wall biosynthesis inhibitors form a major class of antibiotics.

Reactions:
UDP-N-acetyl-alpha-D-glucosamine => UDP-N-acetyl-3-(1-carboxyvinyl)-D-glucosamine. Phosphoenolpyruvate + UDP-N-acetyl-alpha-D-glucosamine <=> UDP-N-acetyl-3-(1-carboxyvinyl)-D-glucosamine + Orthophosphate (R00660, EC 2.5.1.7). Catalysed by UDP-N-acetylglucosamine 1-carboxyvinyltransferase: murA (HSISS4_00824), murZ (HSISS4_01465).
UDP-N-acetyl-3-(1-carboxyvinyl)-D-glucosamine => UDP-N-acetylmuramate. UDP-N-acetylmuramate + NAD+ <=> UDP-N-acetyl-3-(1-carboxyvinyl)-D-glucosamine + NADH + H+ (R03191, EC 1.3.1.98). Catalysed by UDP-N-acetylmuramate dehydrogenase: murB (HSISS4_01435).
UDP-N-acetylmuramate => UDP-N-acetylmuramoyl-L-alanine. ATP + UDP-N-acetylmuramate + L-Alanine <=> ADP + Orthophosphate + UDP-N-acetylmuramoyl-L-alanine (R03193, EC 6.3.2.8). Catalysed by UDP-N-acetylmuramate--alanine ligase: murC (HSISS4_00190).
UDP-N-acetylmuramoyl-L-alanine => UDP-N-acetylmuramoyl-L-alanyl-D-glutamate. ATP + UDP-N-acetylmuramoyl-L-alanine + D-Glutamate <=> ADP + Orthophosphate + UDP-N-acetylmuramoyl-L-alanyl-D-glutamate (R02783, EC 6.3.2.9). Catalysed by UDP-N-acetylmuramoylalanine--D-glutamate ligase: murD (HSISS4_00683).
UDP-N-acetylmuramoyl-L-alanyl-D-glutamate => UDP-N-acetylmuramoyl-L-alanyl-gamma-D-glutamyl-L-lysine. ATP + UDP-N-acetylmuramoyl-L-alanyl-D-glutamate + L-Lysine <=> ADP + Orthophosphate + UDP-N-acetylmuramoyl-L-alanyl-gamma-D-glutamyl-L-lysine (R02786, EC 6.3.2.7). Catalysed by UDP-N-acetylmuramoyl-L-alanyl-D-glutamate-L-lysine ligase: murE (HSISS4_00276).
UDP-N-acetylmuramoyl-L-alanyl-gamma-D-glutamyl-L-lysine + D-Alanyl-D-alanine => UDPMurNAc(oyl-L-Ala-D-gamma-Glu-L-Lys-D-Ala-D-Ala). ATP + UDP-N-acetylmuramoyl-L-alanyl-gamma-D-glutamyl-L-lysine + D-Alanyl-D-alanine <=> ADP + Orthophosphate + UDPMurNAc(oyl-L-Ala-D-gamma-Glu-L-Lys-D-Ala-D-Ala) (R04573, EC 6.3.2.10). Catalysed by UDP-N-acetylmuramoyl-tripeptide--D-alanyl-D-alanine ligase: murF (HSISS4_01480).
UDPMurNAc(oyl-L-Ala-D-gamma-Glu-L-Lys-D-Ala-D-Ala) + di-trans,poly-cis-Undecaprenyl phosphate => MurAc(oyl-L-Ala-D-gamma-Glu-L-Lys-D-Ala-D-Ala)-diphospho-undecaprenol. UDPMurNAc(oyl-L-Ala-D-gamma-Glu-L-Lys-D-Ala-D-Ala) + di-trans,poly-cis-Undecaprenyl phosphate <=> UMP + MurAc(oyl-L-Ala-D-gamma-Glu-L-Lys-D-Ala-D-Ala)-diphospho-undecaprenol (R05629, EC 2.7.8.13). Catalysed by phospho-N-acetylmuramoyl-pentapeptide-transferase: mraY (HSISS4_01596).
MurAc(oyl-L-Ala-D-gamma-Glu-L-Lys-D-Ala-D-Ala)-diphospho-undecaprenol => Undecaprenyl-diphospho-N-acetylmuramoyl-(N-acetylglucosamine)-L-alanyl-gamma-D-glutamyl-L-lysyl-D-alanyl-D-alanine. MurAc(oyl-L-Ala-D-gamma-Glu-L-Lys-D-Ala-D-Ala)-diphospho-undecaprenol + UDP-N-acetyl-alpha-D-glucosamine <=> Undecaprenyl-diphospho-N-acetylmuramoyl-(N-acetylglucosamine)-L-alanyl-gamma-D-glutamyl-L-lysyl-D-alanyl-D-alanine + UDP (R05662, EC 2.4.1.227). Catalysed by UDP-N-acetylglucosamine--N-acetylmuramyl-(pentapeptide) pyrophosphoryl-undecaprenol N-acetylglucosamine transferase: murG (HSISS4_00684).
Undecaprenyl-diphospho-N-acetylmuramoyl-(N-acetylglucosamine)-L-alanyl-gamma-D-glutamyl-L-lysyl-D-alanyl-D-alanine => Undecaprenyl-diphospho-N-acetylmuramoyl-(N-acetylglucosamine)-L-alanyl-D-isoglutaminyl-L-lysyl-D-alanyl-D-alanine. ATP + Undecaprenyl-diphospho-N-acetylmuramoyl-(N-acetylglucosamine)-L-alanyl-gamma-D-glutamyl-L-lysyl-D-alanyl-D-alanine + Ammonia <=> ADP + Orthophosphate + Undecaprenyl-diphospho-N-acetylmuramoyl-(N-acetylglucosamine)-L-alanyl-D-isoglutaminyl-L-lysyl-D-alanyl-D-alanine (R05030, EC 6.3.5.13). Catalysed by lipid II isoglutaminyl synthase (glutamine-hydrolysing): cobQ (HSISS4_00712); lipid II isoglutaminyl synthase (glutamine-hydrolysing): HSISS4_00713.
Undecaprenyl-diphospho-N-acetylmuramoyl-(N-acetylglucosamine)-L-alanyl-gamma-D-glutamyl-L-lysyl-D-alanyl-D-alanine => Undecaprenyl-diphospho-N-acetylmuramoyl-(N-acetylglucosamine)-L-alanyl-gamma-D-glutamyl-L-lysyl-(L-alanyl)-D-alanyl-D-alanine. L-Alanyl-tRNA + Undecaprenyl-diphospho-N-acetylmuramoyl-(N-acetylglucosamine)-L-alanyl-gamma-D-glutamyl-L-lysyl-D-alanyl-D-alanine <=> tRNA(Ala) + Undecaprenyl-diphospho-N-acetylmuramoyl-(N-acetylglucosamine)-L-alanyl-gamma-D-glutamyl-L-lysyl-(L-alanyl)-D-alanyl-D-alanine (R08779, EC 2.3.2.10). Catalysed by serine/alanine adding enzyme: murM (HSISS4_00840).
Undecaprenyl-diphospho-N-acetylmuramoyl-(N-acetylglucosamine)-L-alanyl-gamma-D-glutamyl-L-lysyl-(L-alanyl)-D-alanyl-D-alanine => Undecaprenyl-diphospho-N-acetylmuramoyl-(N-acetylglucosamine)-L-alanyl-gamma-D-glutamyl-L-lysyl-(L-alanyl-L-alanyl)-D-alanyl-D-alanine. L-Alanyl-tRNA + Undecaprenyl-diphospho-N-acetylmuramoyl-(N-acetylglucosamine)-L-alanyl-gamma-D-glutamyl-L-lysyl-(L-alanyl)-D-alanyl-D-alanine <=> tRNA(Ala) + Undecaprenyl-diphospho-N-acetylmuramoyl-(N-acetylglucosamine)-L-alanyl-gamma-D-glutamyl-L-lysyl-(L-alanyl-L-alanyl)-D-alanyl-D-alanine (R08780, EC 2.3.2.-). Catalysed by alanine adding enzyme: murO (HSISS4_00275), murN (HSISS4_00517).
UDP-N-acetylmuramoyl-L-alanyl-gamma-D-glutamyl-meso-2,6-diaminopimelate + D-Alanyl-D-alanine => UDP-N-acetylmuramoyl-L-alanyl-D-glutamyl-6-carboxy-L-lysyl-D-alanyl-D-alanine. ATP + UDP-N-acetylmuramoyl-L-alanyl-gamma-D-glutamyl-meso-2,6-diaminopimelate + D-Alanyl-D-alanine <=> ADP + Orthophosphate + UDP-N-acetylmuramoyl-L-alanyl-D-glutamyl-6-carboxy-L-lysyl-D-alanyl-D-alanine (R04617, EC 6.3.2.10). Catalysed by UDP-N-acetylmuramoyl-tripeptide--D-alanyl-D-alanine ligase: murF.
UDP-N-acetylmuramoyl-L-alanyl-D-glutamyl-6-carboxy-L-lysyl-D-alanyl-D-alanine + di-trans,poly-cis-Undecaprenyl phosphate => Undecaprenyl-diphospho-N-acetylmuramoyl-L-alanyl-D-glutamyl-meso-2,6-diaminopimeloyl-D-alanyl-D-alanine. UDP-N-acetylmuramoyl-L-alanyl-D-glutamyl-6-carboxy-L-lysyl-D-alanyl-D-alanine + di-trans,poly-cis-Undecaprenyl phosphate <=> UMP + Undecaprenyl-diphospho-N-acetylmuramoyl-L-alanyl-D-glutamyl-meso-2,6-diaminopimeloyl-D-alanyl-D-alanine (R05630, EC 2.7.8.13). Catalysed by phospho-N-acetylmuramoyl-pentapeptide-transferase: mraY.
Undecaprenyl-diphospho-N-acetylmuramoyl-L-alanyl-D-glutamyl-meso-2,6-diaminopimeloyl-D-alanyl-D-alanine => Undecaprenyl-diphospho-N-acetylmuramoyl-(N-acetylglucosamine)-L-alanyl-D-glutamyl-meso-2,6-diaminopimeloyl-D-alanyl-D-alanine. Undecaprenyl-diphospho-N-acetylmuramoyl-L-alanyl-D-glutamyl-meso-2,6-diaminopimeloyl-D-alanyl-D-alanine + UDP-N-acetyl-alpha-D-glucosamine <=> Undecaprenyl-diphospho-N-acetylmuramoyl-(N-acetylglucosamine)-L-alanyl-D-glutamyl-meso-2,6-diaminopimeloyl-D-alanyl-D-alanine + UDP (R05032, EC 2.4.1.227). Catalysed by UDP-N-acetylglucosamine--N-acetylmuramyl-(pentapeptide) pyrophosphoryl-undecaprenol N-acetylglucosamine transferase: murG.
UDP-N-acetyl-3-(1-carboxyvinyl)-D-glucosamine => UDP-N-acetylmuramate. UDP-N-acetylmuramate + NADP+ <=> UDP-N-acetyl-3-(1-carboxyvinyl)-D-glucosamine + NADPH + H+ (R03192, EC 1.3.1.98). Catalysed by UDP-N-acetylmuramate dehydrogenase: murB.
D-Alanine <=> D-Alanyl-D-alanine. ATP + 2 D-Alanine <=> ADP + Orthophosphate + D-Alanyl-D-alanine (R01150, EC 6.3.2.4). Catalysed by D-alanine-D-alanine ligase: ddl (HSISS4_01488).
di-trans,poly-cis-Undecaprenol => di-trans,poly-cis-Undecaprenyl phosphate. ATP + di-trans,poly-cis-Undecaprenol <=> ADP + di-trans,poly-cis-Undecaprenyl phosphate (R05626, EC 2.7.1.66). Catalysed by undecaprenol kinase: dgk (HSISS4_00536).
trans,trans-Farnesyl diphosphate => di-trans,poly-cis-Undecaprenyl diphosphate. trans,trans-Farnesyl diphosphate + 8 Isopentenyl diphosphate <=> di-trans,poly-cis-Undecaprenyl diphosphate + 8 Diphosphate (R06447, EC 2.5.1.31). Catalysed by undecaprenyl diphosphate synthase: uppS (HSISS4_00149).
di-trans,poly-cis-Undecaprenyl diphosphate => di-trans,poly-cis-Undecaprenyl phosphate. di-trans,poly-cis-Undecaprenyl diphosphate + H2O <=> di-trans,poly-cis-Undecaprenyl phosphate + Orthophosphate (R05627, EC 3.6.1.27). Catalysed by undecaprenyl-diphosphatase: uppP (HSISS4_00126).

Other genes on the map:
pbp1A (HSISS4_00182): Multimodular transpeptidase-transglycosylase/Penicillin-binding protein 1A/1B (PBP1) [K05366; EC 2.4.99.28, 3.4.16.4]
pbp2A (HSISS4_00161): Multimodular transpeptidase-transglycosylase [K12555; EC 2.4.99.28, 3.4.16.4]
ftsW (HSISS4_00407): Cell division protein FtsW [K03588; EC 2.4.99.28]
rodA (HSISS4_00759): Rod shape-determining protein RodA [K05837; EC 2.4.99.28]
dacA1A (HSISS4_00062): D-alanyl-D-alanine carboxypeptidase [K07258; EC 3.4.16.4]
dacA1B (HSISS4_00063): D-alanyl-D-alanine carboxypeptidase [K07258; EC 3.4.16.4]
dacB (HSISS4_00093): D-alanyl-D-alanine carboxypeptidase [K07260; EC 3.4.17.14]
HSISS4_00375: putative choline binding protein [K07260; EC 3.4.17.14]
cbpD3 (HSISS4_00381): D-alanyl-D-alanine carboxypeptidase [K07260; EC 3.4.17.14]
pbp1B (HSISS4_01771): Multimodular transpeptidase-transglycosylase [K03693]
pbp2B (HSISS4_00532): YqgF [K00687]
pbp2X (HSISS4_01597): Penicillin-binding protein 2B [K12556]
